iJN1463_naringenin_mod (SBGlab/introduccion_a_FLYCOP): Tryptophan metabolism
Organism: Pseudomonas putida KT2440
3 reactions and 4 genes.
The model file names no subsystems; reactions are grouped by the subsystem or pathway that their identifiers have in BiGG, VMH, KEGG or MetaCyc, so a group may be only a fragment of its pathway.

1. L-Tryptophan decarboxy-lyase (LTDCL), EC 4.1.1.28
   H+ + L-Tryptophan → CO2 + Tryptamine cytosol  (cytosol)
   Genes: PP_2552

2. Tryptamine:oxygen oxidoreductase(deaminating)(flavin-containing) (TRYPTAOX), EC 1.4.3.21, 1.4.3.22, 1.4.3.4
   H2O + O2 + Tryptamine cytosol → Hydrogen peroxide + Indole 3 acetaldehyde + Ammonium  (cytosol)
   Genes: PP_4983

3. Aldehyde dehydrogenase (indole-3-acetaldehyde, NAD) (ALDD20x), EC 1.2.1.3
   H2O + Indole 3 acetaldehyde + NAD+ → 2 H+ + Indole 3 acetate + NADH  (cytosol)
   Genes: PP_0545 or PP_2694